One subsystem of filtered-Reactions.tbl (DriesClose/Validation-PaRMMoSaHN), a genome-scale metabolic model of an organism or community that the file does not name: 24 reactions and 9 genes.

reaction | equation | compartment | EC | gene rule | PMID
Ethanol:NAD+ oxidoreductase | NAD + Ethanol <-> H+ + NADH + Acetaldehyde | cytosol | 1.1.1.1 | KMAKEL_11665 | -
(2R,3S)-3-methylmalate:NAD+ oxidoreductase | NAD + D-erythro-3-Methylmalate -> CO2 + NADH + 2-Oxobutyrate | cytosol | 1.1.1.85 | KMAKEL_18085 | -
Glycerol:NAD+ oxidoreductase | NAD + Glycerol <-> H+ + NADH + D-Glyceraldehyde | cytosol | 1.1.1.1 | KMAKEL_11665 | -
acetyl-CoA:3-methyl-2-oxobutanoate C-acetyltransferase (thioester-hydrolysing, carboxymethyl-forming) | H2O + Acetyl-CoA + 3-Methyl-2-oxobutanoate -> H+ + CoA + 2-Isopropylmalate | cytosol | 2.3.3.13, 4.1.3.12 | KMAKEL_18995 | -
2-Isopropylmalate hydro-lyase | 2-Isopropylmalate <-> H2O + 2-Isopropylmaleate | cytosol | 4.2.1.33 | KMAKEL_08235 or KMAKEL_08245 | -
3-Isopropylmalate hydro-lyase | 3-Isopropylmalate <-> H2O + 2-Isopropylmaleate | cytosol | 4.2.1.33 | KMAKEL_08235 or KMAKEL_08245 | -
3-isopropylmalate dehydratase | 2-Isopropylmalate <-> 3-Isopropylmalate | cytosol | 4.2.1.33 | KMAKEL_08235 or KMAKEL_08245 | -
3-Isopropylmalate:NAD+ oxidoreductase | NAD + 3-Isopropylmalate <-> H+ + NADH + 2-isopropyl-3-oxosuccinate | cytosol | 1.1.1.85 | KMAKEL_18085 | -
3-isopropylmalate dehydrogenase | NAD + 3-Isopropylmalate -> CO2 + NADH + 4MOP | cytosol | 1.1.1.85 | KMAKEL_18085 | -
Retinol:NAD+ oxidoreductase | NAD + Retinol <-> H+ + NADH + Retinal | cytosol | 1.1.1.1 | KMAKEL_11665 | -
Propane-1,3-diol:NAD+ 1-oxidoreductase | H+ + NADH + Propanal <-> NAD + Optal | cytosol | 1.1.1.1 | KMAKEL_07150 or KMAKEL_11665 or KMAKEL_13690 or KMAKEL_18435 or KMAKEL_18440 | -
Phenylethylalcohol:NAD+ oxidoreductase | NAD + 2-phenylethanol <-> H+ + NADH + alpha-Tolualdehyde | cytosol | 1.1.1.1 | KMAKEL_11665 | -
4-Hydroxyphenylethanol:NAD+ oxidoreductase | NAD + Tyrosol <-> H+ + NADH + 4-Hydroxyphenylacetaldehyde | cytosol | 1.1.1.1 | KMAKEL_11665 | -
rxn03282 | NAD + 5beta-Cholestane-3alpha,7alpha,26-triol <-> H+ + NADH + 3alpha,7alpha-Dihydroxy-5beta-cholestan-26-al | cytosol | 1.1.1.1 | KMAKEL_11665 | -
3,4-Dihydroxyphenylethyleneglycol:NAD+ oxidoreductase | NAD + 3,4-Dihydroxyphenylethyleneglycol <-> H+ + NADH + 3,4-Dihydroxymandelaldehyde | cytosol | 1.1.1.1 | KMAKEL_11665 | -
3-Methylbutanol:NAD(P) oxidoreductase | NAD + Isoamyl alcohol <-> H+ + NADH + 3-Methylbutanal | cytosol | 1.1.1.1 | KMAKEL_11665 | -
1-hydroxymethylnaphthalene:NAD+ oxidoreductase | NAD + 1-Naphthalenemethanol <-> H+ + NADH + 1-Naphthaldehyde | cytosol | 1.1.1.1 | KMAKEL_11665 | -
(2-naphthyl)methanol:NAD+ oxidoreductase | NAD + (2-Naphthyl)methanol <-> H+ + NADH + 2-Naphthaldehyde | cytosol | 1.1.1.1 | KMAKEL_11665 | -
Trichloroethanol:NAD+ oxidoreductase | H+ + NADH + Chloral hydrate -> H2O + NAD + Trichloroethanol | cytosol | 1.1.1.1 | KMAKEL_11665 | -
alcophosphamide:NAD+ oxidoreductase | H+ + NADH + Aldophosphamide <-> NAD + Alcophosphamide | cytosol | 1.1.1.1 | KMAKEL_11665 | -
2-phenyl-1,3-propanediol monocarbamate:NAD+ oxidoreductase | NAD + 2-Phenyl-1,3-propanediol monocarbamate <-> H+ + NADH + 3-Carbamoyl-2-phenylpropionaldehyde | cytosol | 1.1.1.1 | KMAKEL_11665 | -
4-hydroxy-5-phenyltetrahydro-1,3-oxazin-2-one:NAD+ oxidoreductase | NAD + 4-Hydroxy-5-phenyltetrahydro-1,3-oxazin-2-one <-> H+ + NADH + 5-Phenyl-1,3-oxazinane-2,4-dione | cytosol | 1.1.1.1 | KMAKEL_11665 | -
trans-3-Chloro-2-propene-1-ol:NAD+ oxidoreductase | NAD + trans-3-Chloro-2-propene-1-ol <-> H+ + NADH + 3-Chloroallyl aldehyde | cytosol | 1.1.1.1 | KMAKEL_11665 | -
cis-3-Chloro-2-propene-1-ol:NAD+ oxidoreductase | NAD + cis-3-Chloro-2-propene-1-ol <-> H+ + NADH + cis-3-Chloroallyl aldehyde | cytosol | 1.1.1.1 | KMAKEL_11665 | -

Genes: KMAKEL_11665, KMAKEL_18085, KMAKEL_18995, KMAKEL_07150, KMAKEL_13690, KMAKEL_18435, KMAKEL_18440, KMAKEL_08235, KMAKEL_08245

Subsystem: 3-methylbutanol biosynthesis (engineered)